One subsystem of 428_or_mb1_mdr_rdr_dp_mb2_lib_bz_fix (JorgeAEP/JorgeEspejel_MasterThesis), a genome-scale metabolic model of an organism or community that the file does not name: 91 reactions and 18 genes.
The model file names no subsystems; reactions are grouped by the subsystem or pathway that their identifiers have in BiGG, VMH, KEGG or MetaCyc, so a group may be only a fragment of its pathway.

reaction | equation | compartment | EC | gene rule | PMID
1,3-propanediol transporter via diffusion (extracellular to periplasm) | 1,3-Propanediol [extracellular space] <-> 1,3-Propanediol [periplasm] | several | - | - | -
1,4-alpha-D-glucan transport via diffusion (extracellular to periplasm) irreversible | 1,4-alpha-D-glucan [extracellular space] -> 1,4-alpha-D-glucan [periplasm] | several | 2.4.1.161 | IHNGAE_01375 | -
2 5 diketo D gluconate transport via diffusion  extracellular to periplasm | 2,5-diketo-D-gluconate [extracellular space] <-> 2,5-diketo-D-gluconate [periplasm] | several | - | - | -
Ketogluconate transport via diffusion  extracellular to periplasm | 2-Dehydro-D-gluconate [extracellular space] <-> 2-Dehydro-D-gluconate [periplasm] | several | - | - | -
DHCINM transport via diffusion  extracellular to periplasm | 3,4-Dihydroxy-trans-cinnamate [extracellular space] <-> 3,4-Dihydroxy-trans-cinnamate [periplasm] | several | - | - | -
3-methylbutanoic acid transport via diffusion (extracellular to periplasm) | 3-Methylbutanoic acid [extracellular space] <-> 3-Methylbutanoic acid [periplasm] | several | - | IHNGAE_00062 | -
Protocatechuate outher membrane transport | 3,4-Dihydroxybenzoate [extracellular space] <-> 3,4-Dihydroxybenzoate [periplasm] | several | - | IHNGAE_03561 | -
4-hydroxybenzaldehyde transport via diffusion (extracellular to periplasm) | 4-Hydroxybenzaldehyde [extracellular space] <-> 4-Hydroxybenzaldehyde [periplasm] | several | - | IHNGAE_00062 | -
4-Hydroxybenzoate transport (extracellular) | 4-Hydroxybenzoate [extracellular space] <-> 4-Hydroxybenzoate [periplasm] | several | - | IHNGAE_00062 | -
4 Hydroxypentanoate transport via diffusion | 4 Hydroxypentanoate [extracellular space] <-> 4 Hydroxypentanoate [periplasm] | several | - | - | -
4 Oxopentanoate transport via diffusion | 4 Oxopentanoate [extracellular space] <-> 4 Oxopentanoate [periplasm] | several | - | - | -
6 acetylthiohexanoic acid transport via diffusion  extracellular to periplasm | 6 acetylthiohexanoic acid [extracellular space] -> 6 acetylthiohexanoic acid [periplasm] | several | - | - | -
Nicotinic acid transport | 6-Hydroxynicotinate [extracellular space] <-> 6-Hydroxynicotinate [periplasm] | several | - | - | -
Adenosine transport via diffusion (extracellular to periplasm) | Adenosine [extracellular space] <-> Adenosine [periplasm] | several | - | - | -
L Alaninylhistidine transport via diffusion  extracellular to periplasm | L alaninylhistidine [extracellular space] <-> L alaninylhistidine [periplasm] | several | - | - | -
L Alaninylleucine transport via diffusion  extracellular to periplasm | L alaninylleucine [extracellular space] <-> L alaninylleucine [periplasm] | several | - | - | -
L Alaninylthreonine transport via diffusion  extracellular to periplasm | L alaninylthreonine [extracellular space] <-> L alaninylthreonine [periplasm] | several | - | - | -
L Alaninyltryptophan transport via diffusion  extracellular to periplasm | L alaninyltryptophan [extracellular space] <-> L alaninyltryptophan [periplasm] | several | - | - | -
Ampicilin transport  extracellular | Ampicillin [extracellular space] <-> Ampicillin [periplasm] | several | - | - | -
Arsenate transporter (extracellular to periplasm) | Arsenate [extracellular space] <-> Arsenate [periplasm] | several | - | IHNGAE_00062 | -
L Carnosine transport via diffusion  extracellular to periplasm | L-Carnosine [extracellular space] <-> L-Carnosine [periplasm] | several | - | - | -
Catechol transport via diffusion  extracellular to periplasm | Catechol [extracellular space] <-> Catechol [periplasm] | several | - | - | -
Cinnamic acid transport  diffusion  extra organism | Trans-Cinnamate [extracellular space] <-> Trans-Cinnamate [periplasm] | several | - | - | -
Chloramphenicol transport via TolC system | Chloramphenicol [periplasm] + H+ [periplasm] -> Chloramphenicol [extracellular space] + H+ [cytosol] | several | - | (IHNGAE_00855 and IHNGAE_00856) or (IHNGAE_00856 and IHNGAE_00857 and IHNGAE_02990) or (IHNGAE_01489 and IHNGAE_01490 and IHNGAE_01491) | -
Conyferyl alcohol transport via diffusion  extracellular to periplasm | Coniferol [extracellular space] <-> Coniferol [periplasm] | several | - | - | -
Co transport via diffusion (extracellular to periplasm) | Carbon monoxide [extracellular space] <-> Carbon monoxide [periplasm] | several | - | none (spontaneous) | -
Cromate transport via diffusion (extracellular to periplasm) | Chromate [extracellular space] <-> Chromate [periplasm] | several | - | IHNGAE_00062 | -
Cupper transport via ton system  extracellular | Copper [extracellular space] + H+ [periplasm] -> Copper [periplasm] + H+ [cytosol] | several | - | IHNGAE_02042 and IHNGAE_02043 | -
D lysine transport via diffusion  extracellular to periplasm | D-Lysine [extracellular space] <-> D-Lysine [periplasm] | several | - | - | -
Doxorubicin transport via TolC system | Doxorubicin [periplasm] + H+ [periplasm] -> Doxorubicin [extracellular space] + H+ [cytosol] | several | - | IHNGAE_00856 and IHNGAE_00857 and IHNGAE_02990 | -
D valine transport via diffusion  extracellular to periplasm | D Valine [extracellular space] <-> D Valine [periplasm] | several | - | - | -
Ferric-dicitrate transport via ton system (extracellular) | Fe(III)dicitrate [extracellular space] + H+ [periplasm] -> Fe(III)dicitrate [periplasm] + H+ [cytosol] | several | - | (IHNGAE_02042 and IHNGAE_02043) or (IHNGAE_02043 and IHNGAE_02526) or (IHNGAE_00018 and IHNGAE_02043 and IHNGAE_02264) | -
Fe-enterobactin transport via ton system (extracellular) | Fe-enterobactin [extracellular space] + H+ [periplasm] -> Fe-enterobactin [periplasm] + H+ [cytosol] | several | - | (IHNGAE_00018 and IHNGAE_02043) or (IHNGAE_02043 and IHNGAE_02526) or (IHNGAE_02042 and IHNGAE_02043 and IHNGAE_04983) | -
Fusidic acid transport via TolC system | Fusidic acid [periplasm] + H+ [periplasm] -> Fusidic acid [extracellular space] + H+ [cytosol] | several | - | IHNGAE_00856 and IHNGAE_00857 and IHNGAE_02990 | -
L Glycinylglutamine transport via diffusion  extracellular to periplasm | L glycinylglutamine [extracellular space] <-> L glycinylglutamine [periplasm] | several | - | - | -
L Histidinylglycine transport via diffusion  extracellular to periplasm | L glycinylglutamate [extracellular space] <-> L glycinylglutamate [periplasm] | several | - | - | -
L Glycinylglycine transport via diffusion  extracellular to periplasm | Glycylglycine [extracellular space] <-> Glycylglycine [periplasm] | several | - | - | -
L Glycinylmethionine transport via diffusion  extracellular to periplasm | L Glycinylmethionine [extracellular space] <-> L Glycinylmethionine [periplasm] | several | - | - | -
L GlyPhe transport via diffusion  extracellular to periplasm | Glycylphenylalanine [extracellular space] <-> Glycylphenylalanine [periplasm] | several | - | - | -
L Glycinylserine transport via diffusion  extracellular to periplasm | L glycinylserine [extracellular space] <-> L glycinylserine [periplasm] | several | - | - | -
Guanine transport via diffusion (extracellular to periplasm) | Guanine [extracellular space] <-> Guanine [periplasm] | several | - | IHNGAE_00062 | -
S 3 Hydroxyacetylthio acid transport diffusion C40  extracellularperiplasm | 3 Hydroxy 4 acetylthiobutanoic acid [periplasm] <-> 3 Hydroxy 4 acetylthiobutanoic acid [extracellular space] | several | - | - | -
Bicarbonate transport via diffusion (extracellular to periplasm) | Bicarbonate [extracellular space] <-> Bicarbonate [periplasm] | several | - | - | -
L Histidinylglycine transport via diffusion  extracellular to periplasm | L histidinylglycine [extracellular space] <-> L histidinylglycine [periplasm] | several | - | - | -
L Histidinylhistidine transport via diffusion  extracellular to periplasm | L histidinylhistidine [extracellular space] <-> L histidinylhistidine [periplasm] | several | - | - | -
Heptanoate transport via diffusion  extracellular to periplasm | Heptanoate [extracellular space] -> Heptanoate [periplasm] | several | - | - | -
Isobutyrate transport via diffusion (extracellular to periplasm) | Isobutyrate [extracellular space] <-> Isobutyrate [periplasm] | several | - | IHNGAE_00062 | -
Indole 3 acetate transport  exterior | Indole 3 acetate [periplasm] <-> Indole 3 acetate [extracellular space] | several | - | - | -
Inosine transport via diffusion (extracellular to periplasm) | Inosine [extracellular space] <-> Inosine [periplasm] | several | - | - | -
L-cysteate transport via ABC system  (extracellular to periplasm) | L-Cysteate [extracellular space] <-> L-Cysteate [periplasm] | several | - | IHNGAE_00062 | -
Leucylleucine transport via diffusion  extracellular to periplasm | Leucylleucine [extracellular space] <-> Leucylleucine [periplasm] | several | - | - | -
Linoleic acid  n C182  transport periplasm | Linoleic acid (all cis C18:2) n-6 [extracellular space] -> Linoleic acid (all cis C18:2) n-6 [periplasm] | several | - | - | -
Maltohexaose transport via diffusion (extracellular to periplasm) irreversible | Maltohexaose [extracellular space] -> Maltohexaose [periplasm] | several | - | IHNGAE_01375 | -
MaltopentaoseMaltotriose transport via diffusion (extracellular to periplasm) irreversible | Maltopentaose [extracellular space] -> Maltopentaose [periplasm] | several | - | IHNGAE_01375 | -
Maltotriose transport via diffusion (extracellular to periplasm) irreversible | Maltotriose [extracellular space] -> Maltotriose [periplasm] | several | - | IHNGAE_01375 | -
MaltotetraoseMaltotriose transport via diffusion (extracellular to periplasm) irreversible | Maltotetraose [extracellular space] -> Maltotetraose [periplasm] | several | - | IHNGAE_01375 | -
MaltoseMaltotriose transport via diffusion (extracellular to periplasm) irreversible | Maltose [extracellular space] -> Maltose [periplasm] | several | - | IHNGAE_01375 | -
Cytosine transport in via diffusion | 5-Methylcytosine [extracellular space] <-> 5-Methylcytosine [periplasm] | several | - | - | -
M xylene  outer membrane porin transport | M-Xylene [extracellular space] <-> M-Xylene [periplasm] | several | - | - | -
Carbamoylputrescine transport via diffusion  extracellular to periplasm | N-Carbamoylputrescine [extracellular space] <-> N-Carbamoylputrescine [periplasm] | several | - | - | -
Nonanoate transport via diffusion  extracellular to periplasm | Nonanoate [extracellular space] -> Nonanoate [periplasm] | several | - | - | -
Oxalate:Formate antiporter (extracellular to periplasm) | Oxalate [extracellular space] <-> Oxalate [periplasm] | several | - | IHNGAE_00062 | -
Pentasulfonate transport via diffusion  extracellular to periplasm | Pentanesulfonate [extracellular space] <-> Pentanesulfonate [periplasm] | several | - | - | -
1  Phenyldecanoic acid transport via diffusion  extracellular to periplasm | 10 Phenyldecanoic acid [extracellular space] -> 10 Phenyldecanoic acid [periplasm] | several | - | - | -
7 Phenylheptanoic acid transport via diffusion  extracellular to periplasm | 7 Phenylheptanoic acid [extracellular space] -> 7 Phenylheptanoic acid [periplasm] | several | - | - | -
6 Phenylhexanoic transport via diffusion  extracellular to periplasm | 6 Phenylhexanoic acid [extracellular space] -> 6 Phenylhexanoic acid [periplasm] | several | - | - | -
Heme ton dependend transport system  extracellular to periplasm | H+ [periplasm] + Protoheme [extracellular space] -> H+ [cytosol] + Protoheme [periplasm] | several | - | IHNGAE_02042 and IHNGAE_02043 and IHNGAE_03786 | -
9 Phenylnonanoic acid transport via diffusion  extracellular to periplasm | 9 Phenylnonanoic acid [extracellular space] -> 9 Phenylnonanoic acid [periplasm] | several | - | - | -
8 Phenyloctanoic acid transport via diffusion  extracellular to periplasm | 8 Phenyloctanoic acid [extracellular space] -> 8 Phenyloctanoic acid [periplasm] | several | - | - | -
5 Phenylvaleric acid transport via diffusion  extracellular to periplasm | 5 phenylvaleric acid [extracellular space] -> 5 phenylvaleric acid [periplasm] | several | - | - | -
Propanol transport via diffusion (extracellular to periplasm) | 1-Propanol [extracellular space] <-> 1-Propanol [periplasm] | several | - | IHNGAE_00062 | -
Pentanoate transport via diffusion (extracellular to periplasm) | Pentanoate [extracellular space] <-> Pentanoate [periplasm] | several | - | IHNGAE_00062 | -
6E  Octadec 6 enoic acid transport via facilitated irreversible diffusion  extracellular to periplasm | Petroselaidic acid [extracellular space] -> Petroselaidic acid [periplasm] | several | - | - | -
P xylene  outer membrane porin transport | P-methyltoluene [extracellular space] <-> P-methyltoluene [periplasm] | several | - | - | -
R 3 Hydroxy acid transport diffusion C100  extracellular to periplasm | 3 hydroxydecanoic acid [periplasm] <-> 3 hydroxydecanoic acid [extracellular space] | several | - | - | -
R 3 Hydroxy acid transport diffusion C140  extracellularperiplasm | 3 Hydroxytetradecanoic acid [periplasm] <-> 3 Hydroxytetradecanoic acid [extracellular space] | several | - | - | -
R 3 Hydroxy acid transport diffusion C141  extracellularperiplasm | 3 hydroxy cis myristol 7 en [periplasm] <-> 3 hydroxy cis myristol 7 en [extracellular space] | several | - | - | -
R 3 Hydroxy acid transport diffusion C50  extracellular to periplasm | 3 Hydroxypentanoic acid [periplasm] <-> 3 Hydroxypentanoic acid [extracellular space] | several | - | - | -
R 3 Hydroxy acid transport diffusion C60  extracellular to periplasm | 3 hydroxyhexanoic acid [periplasm] <-> 3 hydroxyhexanoic acid [extracellular space] | several | - | - | -
R 3 Hydroxy acid transport diffusion C70  extracellular to periplasm | 3 hydroxyheptanoic acid [periplasm] <-> 3 hydroxyheptanoic acid [extracellular space] | several | - | - | -
R 3 Hydroxyphenyl acid transport diffusion C100  extracellularperiplasm | 3 Hydroxy 10 phenyldecanoic acid [periplasm] <-> 3 Hydroxy 10 phenyldecanoic acid [extracellular space] | several | - | - | -
R 3 Hydroxyphenyl acid transport diffusion C70  extracellularperiplasm | 3 Hydroxy 7 phenylheptanoic acid [periplasm] <-> 3 Hydroxy 7 phenylheptanoic acid [extracellular space] | several | - | - | -
R 3 Hydroxyphenyl acid transport diffusion C90  extracellularperiplasm | 3 Hydroxy 9 phenylnonanoic acid [periplasm] <-> 3 Hydroxy 9 phenylnonanoic acid [extracellular space] | several | - | - | -
Salmochelin S4 Fe III transport via ton system extracellular | H+ [periplasm] + Salmochelin-S4-Fe-III [extracellular space] -> H+ [cytosol] + Salmochelin-S4-Fe-III [periplasm] | several | - | (IHNGAE_02043 and IHNGAE_02526) or (IHNGAE_00416 and IHNGAE_02043 and IHNGAE_02526) or (IHNGAE_02043 and IHNGAE_02526 and IHNGAE_04983) | -
Siroheme ton dependend transport system  extracellular to periplasm | H+ [periplasm] + Siroheme [extracellular space] -> H+ [cytosol] + Siroheme [periplasm] | several | - | IHNGAE_02042 and IHNGAE_02043 and IHNGAE_03786 | -
Trinitrotoluene transport via diffusion  extracellular to periplasm  irreversible | 2 4 6 Trinitrotoluene [extracellular space] -> 2 4 6 Trinitrotoluene [periplasm] | several | - | - | -
Toluene  outer membrane porin transport | Toluene [extracellular space] <-> Toluene [periplasm] | several | - | IHNGAE_00062 | -
Tetracycline transport via TolC system | H+ [periplasm] + Tetracycline [periplasm] -> H+ [cytosol] + Tetracycline [extracellular space] | several | - | (IHNGAE_00855 and IHNGAE_00856) or (IHNGAE_00856 and IHNGAE_00857 and IHNGAE_02990) or (IHNGAE_01489 and IHNGAE_01490 and IHNGAE_01491) | -
Uridine transport via diffusion (extracellular to periplasm) | Uridine [extracellular space] <-> Uridine [periplasm] | several | - | - | -
Novobiocin transport via diffusion (extracellular to periplasm) | Novobiocin [extracellular space] <-> Novobiocin [periplasm] | several | - | none (spontaneous) | -
Novobiocin transport via TolC system | H+ [periplasm] + Novobiocin [periplasm] -> H+ [cytosol] + Novobiocin [extracellular space] | several | - | IHNGAE_00856 and IHNGAE_00857 and IHNGAE_02990 | -

Subsystem: Transport, Outer Membrane